147645.106 (emmamglass/ProbioticsAndWomensHealth): Naphthalene degradation
Organism: Paracoccus yeei
5 reactions and 13 genes.
The model file names no subsystems; reactions are grouped by the subsystem or pathway that their identifiers have in BiGG, VMH, KEGG or MetaCyc, so a group may be only a fragment of its pathway.
Gene identifiers with a prefix, such as bce:BC3498, appear to be sequence matches in KEGG and can belong to other species.

1. Alcohol:Nad+ Oxidoreductase (rxn31891_c), EC 1.1.1.1
   (2-Naphthyl)methanol + NAD ⇌ 2-Naphthaldehyde + NADH + H+  (cytosol)
   Genes: bce:BC3498 or ret:RHE_PF00203 or scl:sce0475 or rle:pRL100135 or std:SPPN_10495 or pye:A6J80_08915 or bbr:BB0342 or pye:A6J80_09900 or ret:RHE_PB00029 or nen:NCHU2750_03280 or rpb:RPB_0946

2. 1-Hydroxymethylnaphthalene:Nad+ Oxidoreductase (rxn04726_c), EC 1.1.1.1
   1-Naphthalenemethanol + NAD ⇌ 1-Naphthaldehyde + NADH + H+  (cytosol)
   Genes: bce:BC3498 or ret:RHE_PF00203 or scl:sce0475 or rle:pRL100135 or std:SPPN_10495 or pye:A6J80_08915 or bbr:BB0342 or pye:A6J80_09900 or ret:RHE_PB00029 or nen:NCHU2750_03280 or rpb:RPB_0946

3. Salicylate,Nadh:Oxygen Oxidoreductase (1-Hydroxylating,Decarboxylating) (rxn04748_c), EC 1.14.13.1
   m-Cresotic acid + NADH + O2 + 2 H+ → 4-Methylcatechol + H2O + NAD + CO2  (cytosol)
   Genes: pye:A6J80_01090 or pye:A6J80_13200

4. Salicylate,Nadh:Oxygen Oxidoreductase (1-Hydroxylating,Decarboxylating) (rxn04724_c), EC 1.14.13.1
   3-Methylsalicylate + NADH + O2 + 2 H+ → 3-Methylcatechol + H2O + NAD + CO2  (cytosol)
   Genes: pye:A6J80_01090 or pye:A6J80_13200

5. Salicylate,Nadh:Oxygen Oxidoreductase (1-Hydroxylating,Decarboxylating) (rxn04745_c), EC 1.14.13.1
   4-Hydroxymethylsalicylate + NADH + O2 + 2 H+ → 4-Hydroxymethylcatechol + H2O + NAD + CO2  (cytosol)
   Genes: pye:A6J80_01090 or pye:A6J80_13200